AGORA2 Lactobacillus amylovorus GRL 1112: Squalene and cholesterol synthesis
Organism: Lactobacillus amylovorus GRL 1112
6 reactions and 8 genes.
Reactions are grouped by the subsystem they have in other AGORA2 strains.

- 2 H+ + Hydroxymethylglutaryl-CoA + 2 NADH => CoA + (R)-mevalonate + 2 NAD+ in the cytoplasm. Hydroxymethylglutaryl CoA reductase (ir) (EC 1.1.1.88), encoded by g.3001.peg.1590.
- ATP + (R)-mevalonate => (R)-5-phosphonatomevalonate(3-) + ADP + H+ in the cytoplasm. Mevalonate Kinase (ATP) Cytosol, encoded by g.3001.peg.778 or g.3001.peg.833 or g.3001.peg.1187.
- (R)-5-phosphonatomevalonate(3-) + ATP => (R)-5-Diphosphomevalonate + ADP in the cytoplasm. Phosphomevalonate Kinase, Cytosol, encoded by g.3001.peg.517.
- (R)-5-Diphosphomevalonate + ATP => ADP + CO2 + Isopentenyl diphosphate + phosphate in the cytoplasm. Diphosphomevalonate Decarboxylase, Cytosol, encoded by g.3001.peg.917.
- Isopentenyl diphosphate <=> Dimethylallyl diphosphate in the cytoplasm. Isopentenyl-Diphosphate D-Isomerase (EC 5.3.3.2), encoded by g.3001.peg.656.
- CoA + H+ + Hydroxymethylglutaryl-CoA <=> Acetoacetyl-CoA + Acetyl-CoA + H2O in the cytoplasm. Hydroxymethylglutaryl CoA synthase (EC 2.3.3.10), encoded by g.3001.peg.1259.

Genes: g.3001.peg.917, g.3001.peg.1590, g.3001.peg.1259, g.3001.peg.656, g.3001.peg.778, g.3001.peg.833, g.3001.peg.1187, g.3001.peg.517